Eggerthella lenta DSM 2243 (maitevs/proyecto_redes): Methionine and cysteine metabolism
Organism: Eggerthella lenta DSM 2243
3 reactions and 4 genes.
The model file names no subsystems; reactions are grouped by the subsystem or pathway that their identifiers have in BiGG, VMH, KEGG or MetaCyc, so a group may be only a fragment of its pathway.

1. Serine acetyltransferase (EC 2.3.1.30) (SERATi)
   Acetyl-CoA + L-serine → O-Acetylserine + Coenzyme A  (cytosol)
   Genes: 479437.5.2306_1.peg

2. Cysteine synthase (Thiosulfate) (CYSS3r)
   O-Acetylserine + Reduced thioredoxin + Thiosulfate(2-) ⇌ Acetate + L-cysteine + Proton + Sulfite + Oxidized thioredoxin  (cytosol)
   Genes: g.1738.peg.1195

3. Adenosylhomocysteinase (AHC)
   S-Adenosyl-L-homocysteine + Water ⇌ Adenosine + L-homocysteine  (cytosol)
   Genes: g.1738.peg.1602 or g.1738.peg.2907

Genes: g.1738.peg.1195, 479437.5.2306_1.peg, g.1738.peg.1602, g.1738.peg.2907